One subsystem of AGORA2 Sarcina nov ERR1203929, a genome-scale metabolic model of Sarcina nov ERR1203929, version 2.01: 21 reactions and 21 genes.

reaction | equation | compartment | EC | gene rule | PMID
aldehyde dehydrogenase (aminoacetaldehyde, nad[c]) | Aminoacetaldehyde + H2O + NAD+ ⇌ Glycine + 2 H+ + NADH | cytosol | 1.2.1.3 | ERR1203929.contigs.RAST.CDS.1566 | -
acetaldehyde dehydrogenase (acetylating) | Acetaldehyde + CoA + NAD+ ⇌ Acetyl-CoA + H+ + NADH | cytosol | 1.2.1.10 | ERR1203929.contigs.RAST.CDS.1761 or ERR1203929.contigs.RAST.CDS.988 | -
Acetyl-CoA:carbon-dioxide ligase (ADP-forming) | Acetyl-CoA + Carboxybiotin-carboxyl-carrier protein → Holocarboxylase (biotin covalent bound to Lys residue of apoC) + Malonyl-CoA | cytosol | 6.4.1.2 | ERR1203929.contigs.RAST.CDS.1497 and ERR1203929.contigs.RAST.CDS.1498 | -
Pyruvate-flavodoxin oxidoreductase (EC 1.2.7.-) | Acetyl-CoA + CO2 + Reduced ferredoxin ⇌ CoA + Oxidized ferredoxin + H+ + Pyruvate | cytosol | 1.2.7.1 | ERR1203929.contigs.RAST.CDS.2822 | -
D-Lactate Dehydrogenase | D-lactate + NAD+ ⇌ H+ + NADH + Pyruvate | cytosol | 1.1.1.28 | ERR1203929.contigs.RAST.CDS.1921 | -
pyruvate formate lyase | CoA + Pyruvate → Acetyl-CoA + Formate | cytosol | 2.3.1.54 | ERR1203929.contigs.RAST.CDS.2005 or ERR1203929.contigs.RAST.CDS.2006 | -
phosphotransacetylase | Acetyl-CoA + phosphate ⇌ Acetyl phosphate + CoA | cytosol | 2.3.1.8 | ERR1203929.contigs.RAST.CDS.748 | -
acetate kinase | Acetate + ATP ⇌ Acetyl phosphate + ADP | cytosol | 2.7.2.1 | ERR1203929.contigs.RAST.CDS.912 or ERR1203929.contigs.RAST.CDS.747 | -
acylphosphatase (2) | Acetyl phosphate + H2O → Acetate + H+ + phosphate | cytosol | 3.6.1.7 | ERR1203929.contigs.RAST.CDS.2733 | -
alcohol dehydrogenase (glycerol) | D-Glyceraldehyde + H+ + NADH ⇌ Glycerol + NAD+ | cytosol | 1.1.1.1 | ERR1203929.contigs.RAST.CDS.988 or ERR1203929.contigs.RAST.CDS.177 | -
alcohol dehydrogenase (butanol) | butanol + NAD+ ⇌ Butanal + H+ + NADH | cytosol | 1.1.1.- | unknown gene and ERR1203929.contigs.RAST.CDS.1804 | -
L-Lactate dehydrogenase, irreversible | 2 Ferricytochrome c + L-lactate → 2 Ferrocytochrome C + 2 H+ + Pyruvate | cytosol | - | ERR1203929.contigs.RAST.CDS.592 | -
L-Lactate dehydrogenase (ubiquinone) | L-lactate + Ubiquinone-8 → Pyruvate + Ubiquinol-8 | cytosol | 1.1.2.3 | ERR1203929.contigs.RAST.CDS.592 | -
L-Lactate dehydrogenase (menaquinone) | L-lactate + Menaquinone 8 → Menaquinol 8 + Pyruvate | cytosol | 1.1.2.3 | ERR1203929.contigs.RAST.CDS.592 | -
Malic Enzyme (NADP) | L-malate + NADP+ → CO2 + NADPH + Pyruvate | cytosol | 1.1.1.40 | ERR1203929.contigs.RAST.CDS.2003 | -
Methylglyoxal Synthase | Dihydroxyacetone phosphate → methylglyoxal + phosphate | cytosol | 4.2.3.3 | ERR1203929.contigs.RAST.CDS.1427 | -
Lactoylglutathione Lyase | Reduced glutathione + methylglyoxal → (R)-S-lactoylglutathionate(1-) | cytosol | 4.4.1.5 | ERR1203929.contigs.RAST.CDS.175 | -
Hydroxyacylglutathione Hydrolase | H2O + (R)-S-lactoylglutathionate(1-) → Reduced glutathione + H+ + D-lactate | cytosol | 3.1.2.6 | ERR1203929.contigs.RAST.CDS.2696 | -
D-Lactate dehydrogenase irreversible | 2 Ferricytochrome c + D-lactate → 2 Ferrocytochrome C + 2 H+ + Pyruvate | cytosol | 1.1.2.4, 1.1.2.5 | ERR1203929.contigs.RAST.CDS.1921 | -
D-lactate dehydrogenase | D-lactate + Ubiquinone-8 → Pyruvate + Ubiquinol-8 | cytosol | 1.1.2.4 | ERR1203929.contigs.RAST.CDS.1921 | -
phosphoenolpyruvate carboxylase, reversible | H+ + Oxaloacetate + phosphate ⇌ CO2 + H2O + Phosphoenolpyruvate | cytosol | 4.1.1.31 | ERR1203929.contigs.RAST.CDS.1986 | -

Subsystem: Pyruvate metabolism